Pyrimidine synthesis in Enterococcus faecium VAN 342
Subsystem of AGORA2 Enterococcus faecium VAN 342, a genome-scale metabolic model of Enterococcus faecium VAN 342, version 2.01. It holds 22 reactions and 16 genes.

reaction | equation | compartment | EC | gene rule | PMID
CBPS: Carbamoyl-Phosphate Synthase (Glutamine-Hydrolysing) | 2 ATP + L-glutamine + H2O + Bicarbonate → 2 ADP + Carbamoyl phosphate + L-glutamate + 2 H+ + phosphate | cytosol | 6.3.5.5 | 1157470.3.2287_1.peg or 1157470.3.2288_4.peg | -
ASPCT: aspartate carbamoyltransferase | L-aspartate + Carbamoyl phosphate → N-Carbamoyl-L-aspartate + H+ + phosphate | cytosol | 2.1.3.2 | 1157470.3.2290_5.peg | -
DHORTS: Dihydroorotase | (S)-dihydroorotate + H2O ⇌ N-Carbamoyl-L-aspartate + H+ | cytosol | 3.5.2.3 | 1157470.3.2289_6.peg | -
CTPS2: CTP Synthase (Glutamine) | ATP + L-glutamine + H2O + UTP → ADP + CTP + L-glutamate + 2 H+ + phosphate | cytosol | 6.3.4.2 | 1157470.3.1883_19.peg | -
DHORDfum: Fumarate dependent DHORD | (S)-dihydroorotate + Fumarate → Orotate + Succinate | cytosol | 1.3.98.1 | 1157470.3.2214_9.peg | -
OROTPT: Orotidine-5-phosphate pyrophosphate phosphoribosyltransferase | Orotate + 5-Phospho-alpha-D-ribose 1-diphosphate → Orotidine 5-phosphate + Diphosphate | cytosol | 2.4.2.10 | 1157470.3.2283_13.peg | -
OMPDC: Orotidine-5-Phosphate Decarboxylase | H+ + Orotidine 5-phosphate → CO2 + UMP | cytosol | 4.1.1.23 | 1157470.3.2284_14.peg | -
URIK1: Uridine Kinase (ATP:Uridine) | ATP + Uridine → ADP + H+ + UMP | cytosol | 2.7.1.213, 2.7.1.48 | SKY_RS04330 | -
URIK10: cytidine kinase (dCTP:Cytidine) | Cytidine + dCTP → CMP + dCDP + H+ | cytosol | 2.7.1.48 | SKY_RS04330 | -
URIK11: cytidine kinase (dUTP:Cytidine) | Cytidine + dUTP → CMP + dUDP + H+ | cytosol | 2.7.1.48 | SKY_RS04330 | -
URIK12: cytidine kinase (dATP:Cytidine) | Cytidine + dATP → CMP + dADP + H+ | cytosol | 2.7.1.48 | SKY_RS04330 | -
URIK13: cytidine kinase (dGTP:Cytidine) | Cytidine + dGTP → CMP + dGDP + H+ | cytosol | 2.7.1.48 | SKY_RS04330 | -
URIK14: cytidine kinase (dTTP:Cytidine) | Cytidine + dTTP → CMP + dTDP + H+ | cytosol | 2.7.1.48 | SKY_RS04330 | -
URIK2: uridine kinase (GTP:Uridine) | GTP + Uridine → GDP + H+ + UMP | cytosol | 2.7.1.48 | SKY_RS04330 | -
URIK3: uridine kinase (ITP:Uridine) | ITP(3-) + Uridine → H+ + IDP(3-) + UMP | cytosol | 2.7.1.48 | SKY_RS04330 | -
URIK4: uridine kinase (UTP:Uridine) | Uridine + UTP → H+ + UDP + UMP | cytosol | 2.7.1.48 | SKY_RS04330 | -
URIK5: uridine kinase (dCTP:Uridine) | dCTP + Uridine → dCDP + H+ + UMP | cytosol | 2.7.1.48 | SKY_RS04330 | -
URIK6: uridine kinase (dUTP:Uridine) | dUTP + Uridine → dUDP + H+ + UMP | cytosol | 2.7.1.48 | SKY_RS04330 | -
URIK7: uridine kinase (dATP:Uridine) | dATP + Uridine → dADP + H+ + UMP | cytosol | 2.7.1.48 | SKY_RS04330 | -
URIK8: uridine kinase (dGTP:Uridine) | dGTP + Uridine → dGDP + H+ + UMP | cytosol | 2.7.1.48 | SKY_RS04330 | -
URIK9: uridine kinase (dTTP:Uridine) | dTTP + Uridine → dTDP + H+ + UMP | cytosol | 2.7.1.48 | SKY_RS04330 | -
YUMPS: yUMP synthetase | alpha-D-Ribose 5-phosphate + uracil ⇌ H2O + Pseudouridine 5-phosphate | cytosol | 4.2.1.70 | ((SKY_RS04955 or SKY_RS03925) and SKY_RS16605) or unknown genes and (SKY_RS11085 or SKY_RS04320) and unknown gene and SKY_RS09145 and SKY_RS07895) | -

Genes: 1157470.3.2290_5.peg, 1157470.3.2287_1.peg, 1157470.3.2288_4.peg, 1157470.3.1883_19.peg, 1157470.3.2214_9.peg, 1157470.3.2289_6.peg, 1157470.3.2284_14.peg, 1157470.3.2283_13.peg, SKY_RS04330, SKY_RS04955, SKY_RS03925, SKY_RS16605, SKY_RS11085, SKY_RS04320, SKY_RS09145, SKY_RS07895